# Fatty acid biosynthesis - Chlamydia trachomatis Sweden2
KEGG pathway csw00061
Organism: Chlamydia trachomatis Sweden2 (Prokaryotes > Bacteria > Chlamydiota > Chlamydia)
Genes are placed on KEGG's reference pathway by orthology. The organism may not use every step.
Class: Metabolism > Lipid metabolism

Fatty acid biosynthesis, elongation (module M00083, complete in this genome):
Step 1: Acetyl-[acyl-carrier protein] + Malonyl-[acyl-carrier protein] => Acetoacetyl-[acp]. Acetyl-[acyl-carrier protein] + Malonyl-[acyl-carrier protein] <=> Acetoacetyl-[acp] + CO2 + Acyl-carrier protein (R04355, EC 2.3.1.179). Catalysed by 3-oxoacyl-[acyl-carrier-protein] synthase II: fabF (SW2_7821).
Step 2: Acetoacetyl-[acp] <=> (3R)-3-Hydroxybutanoyl-[acyl-carrier protein]. (3R)-3-Hydroxybutanoyl-[acyl-carrier protein] + NADP+ <=> Acetoacetyl-[acp] + NADPH + H+ (R04533, EC 1.1.1.100). Catalysed by 3-oxoacyl-[acyl-carrier protein] reductase: fabG (SW2_2391).
Step 3: (3R)-3-Hydroxybutanoyl-[acyl-carrier protein] <=> But-2-enoyl-[acyl-carrier protein]. (3R)-3-Hydroxybutanoyl-[acyl-carrier protein] <=> But-2-enoyl-[acyl-carrier protein] + H2O (R04428, EC 4.2.1.59). Catalysed by 3-hydroxyacyl-[acyl-carrier-protein] dehydratase: fabZ (SW2_5421).
Step 4: But-2-enoyl-[acyl-carrier protein] <=> Butyryl-[acp]. Butyryl-[acp] + NAD+ <=> But-2-enoyl-[acyl-carrier protein] + NADH + H+ (R04429, EC 1.3.1.9). Catalysed by enoyl-[acyl-carrier protein] reductase I: fabI (SW2_1051). Alternatively: Butyryl-[acp] + NADP+ <=> But-2-enoyl-[acyl-carrier protein] + NADPH + H+ (R04430, EC 1.3.1.10). Catalysed by enoyl-[acyl-carrier protein] reductase I: fabI.
Step 5: Butyryl-[acp] + Malonyl-[acyl-carrier protein] => 3-Oxohexanoyl-[acp]. Butyryl-[acp] + Malonyl-[acyl-carrier protein] <=> 3-Oxohexanoyl-[acp] + CO2 + Acyl-carrier protein (R04952, EC 2.3.1.179). Catalysed by 3-oxoacyl-[acyl-carrier-protein] synthase II: fabF.
Step 6: 3-Oxohexanoyl-[acp] <=> (3R)-3-Hydroxyhexanoyl-[acyl-carrier protein]. (3R)-3-Hydroxyhexanoyl-[acyl-carrier protein] + NADP+ <=> 3-Oxohexanoyl-[acp] + NADPH + H+ (R04953, EC 1.1.1.100). Catalysed by 3-oxoacyl-[acyl-carrier protein] reductase: fabG.
Step 7: (3R)-3-Hydroxyhexanoyl-[acyl-carrier protein] <=> trans-Hex-2-enoyl-[acp]. (3R)-3-Hydroxyhexanoyl-[acyl-carrier protein] <=> trans-Hex-2-enoyl-[acp] + H2O (R04954, EC 4.2.1.59). Catalysed by 3-hydroxyacyl-[acyl-carrier-protein] dehydratase: fabZ.
Step 8: trans-Hex-2-enoyl-[acp] <=> Hexanoyl-[acp]. Hexanoyl-[acp] + NAD+ <=> trans-Hex-2-enoyl-[acp] + NADH + H+ (R04955, EC 1.3.1.9). Catalysed by enoyl-[acyl-carrier protein] reductase I: fabI. Alternatively: Hexanoyl-[acp] + NADP+ <=> trans-Hex-2-enoyl-[acp] + NADPH + H+ (R04956, EC 1.3.1.10). Catalysed by enoyl-[acyl-carrier protein] reductase I: fabI.
Step 9: Hexanoyl-[acp] + Malonyl-[acyl-carrier protein] => 3-Oxooctanoyl-[acp]. Hexanoyl-[acp] + Malonyl-[acyl-carrier protein] <=> 3-Oxooctanoyl-[acp] + CO2 + Acyl-carrier protein (R04957, EC 2.3.1.179). Catalysed by 3-oxoacyl-[acyl-carrier-protein] synthase II: fabF.
Step 10: 3-Oxooctanoyl-[acp] <=> (3R)-3-Hydroxyoctanoyl-[acyl-carrier protein]. (3R)-3-Hydroxyoctanoyl-[acyl-carrier protein] + NADP+ <=> 3-Oxooctanoyl-[acp] + NADPH + H+ (R04536, EC 1.1.1.100). Catalysed by 3-oxoacyl-[acyl-carrier protein] reductase: fabG.
Step 11: (3R)-3-Hydroxyoctanoyl-[acyl-carrier protein] <=> trans-Oct-2-enoyl-[acp]. (3R)-3-Hydroxyoctanoyl-[acyl-carrier protein] <=> trans-Oct-2-enoyl-[acp] + H2O (R04537, EC 4.2.1.59). Catalysed by 3-hydroxyacyl-[acyl-carrier-protein] dehydratase: fabZ.
Step 12: trans-Oct-2-enoyl-[acp] <=> Octanoyl-[acp]. Octanoyl-[acp] + NAD+ <=> trans-Oct-2-enoyl-[acp] + NADH + H+ (R04958, EC 1.3.1.9). Catalysed by enoyl-[acyl-carrier protein] reductase I: fabI. Alternatively: Octanoyl-[acp] + NADP+ <=> trans-Oct-2-enoyl-[acp] + NADPH + H+ (R04959, EC 1.3.1.10). Catalysed by enoyl-[acyl-carrier protein] reductase I: fabI.
Step 13: Octanoyl-[acp] + Malonyl-[acyl-carrier protein] => 3-Oxodecanoyl-[acp]. Octanoyl-[acp] + Malonyl-[acyl-carrier protein] <=> 3-Oxodecanoyl-[acp] + CO2 + Acyl-carrier protein (R04960, EC 2.3.1.179). Catalysed by 3-oxoacyl-[acyl-carrier-protein] synthase II: fabF.
Step 14: 3-Oxodecanoyl-[acp] <=> (3R)-3-Hydroxydecanoyl-[acyl-carrier protein]. (3R)-3-Hydroxydecanoyl-[acyl-carrier protein] + NADP+ <=> 3-Oxodecanoyl-[acp] + NADPH (R04534, EC 1.1.1.100). Catalysed by 3-oxoacyl-[acyl-carrier protein] reductase: fabG.
Step 15: (3R)-3-Hydroxydecanoyl-[acyl-carrier protein] <=> trans-Dec-2-enoyl-[acp]. (3R)-3-Hydroxydecanoyl-[acyl-carrier protein] <=> trans-Dec-2-enoyl-[acp] + H2O (R04535, EC 4.2.1.59). Catalysed by 3-hydroxyacyl-[acyl-carrier-protein] dehydratase: fabZ.
Step 16: trans-Dec-2-enoyl-[acp] <=> Decanoyl-[acp]. Decanoyl-[acp] + NAD+ <=> trans-Dec-2-enoyl-[acp] + NADH + H+ (R04961, EC 1.3.1.9). Catalysed by enoyl-[acyl-carrier protein] reductase I: fabI. Alternatively: Decanoyl-[acp] + NADP+ <=> trans-Dec-2-enoyl-[acp] + NADPH + H+ (R04962, EC 1.3.1.10). Catalysed by enoyl-[acyl-carrier protein] reductase I: fabI.
Step 17: Decanoyl-[acp] + Malonyl-[acyl-carrier protein] => 3-Oxododecanoyl-[acp]. Decanoyl-[acp] + Malonyl-[acyl-carrier protein] <=> 3-Oxododecanoyl-[acp] + CO2 + Acyl-carrier protein (R04963, EC 2.3.1.179). Catalysed by 3-oxoacyl-[acyl-carrier-protein] synthase II: fabF.
Step 18: 3-Oxododecanoyl-[acp] <=> (3R)-3-Hydroxydodecanoyl-[acyl-carrier protein]. (3R)-3-Hydroxydodecanoyl-[acyl-carrier protein] + NADP+ <=> 3-Oxododecanoyl-[acp] + NADPH + H+ (R04964, EC 1.1.1.100). Catalysed by 3-oxoacyl-[acyl-carrier protein] reductase: fabG.
Step 19: (3R)-3-Hydroxydodecanoyl-[acyl-carrier protein] <=> trans-Dodec-2-enoyl-[acp]. (3R)-3-Hydroxydodecanoyl-[acyl-carrier protein] <=> trans-Dodec-2-enoyl-[acp] + H2O (R04965, EC 4.2.1.59). Catalysed by 3-hydroxyacyl-[acyl-carrier-protein] dehydratase: fabZ.
Step 20: trans-Dodec-2-enoyl-[acp] <=> Dodecanoyl-[acyl-carrier protein]. Dodecanoyl-[acyl-carrier protein] + NAD+ <=> trans-Dodec-2-enoyl-[acp] + NADH + H+ (R04724, EC 1.3.1.9). Catalysed by enoyl-[acyl-carrier protein] reductase I: fabI. Alternatively: Dodecanoyl-[acyl-carrier protein] + NADP+ <=> trans-Dodec-2-enoyl-[acp] + NADPH + H+ (R04725, EC 1.3.1.10). Catalysed by enoyl-[acyl-carrier protein] reductase I: fabI.
Step 21: Dodecanoyl-[acyl-carrier protein] + Malonyl-[acyl-carrier protein] => 3-Oxotetradecanoyl-[acp]. Dodecanoyl-[acyl-carrier protein] + Malonyl-[acyl-carrier protein] <=> 3-Oxotetradecanoyl-[acp] + CO2 + Acyl-carrier protein (R04726, EC 2.3.1.179). Catalysed by 3-oxoacyl-[acyl-carrier-protein] synthase II: fabF.
Step 22: 3-Oxotetradecanoyl-[acp] <=> (3R)-3-Hydroxytetradecanoyl-[acyl-carrier protein]. (3R)-3-Hydroxytetradecanoyl-[acyl-carrier protein] + NADP+ <=> 3-Oxotetradecanoyl-[acp] + NADPH + H+ (R04566, EC 1.1.1.100). Catalysed by 3-oxoacyl-[acyl-carrier protein] reductase: fabG.
Step 23: (3R)-3-Hydroxytetradecanoyl-[acyl-carrier protein] <=> trans-Tetradec-2-enoyl-[acp]. (3R)-3-Hydroxytetradecanoyl-[acyl-carrier protein] <=> trans-Tetradec-2-enoyl-[acp] + H2O (R04568, EC 4.2.1.59). Catalysed by 3-hydroxyacyl-[acyl-carrier-protein] dehydratase: fabZ.
Step 24: trans-Tetradec-2-enoyl-[acp] <=> Tetradecanoyl-[acp]. Tetradecanoyl-[acp] + NAD+ <=> trans-Tetradec-2-enoyl-[acp] + NADH + H+ (R04966, EC 1.3.1.9). Catalysed by enoyl-[acyl-carrier protein] reductase I: fabI. Alternatively: Tetradecanoyl-[acp] + NADP+ <=> trans-Tetradec-2-enoyl-[acp] + NADPH + H+ (R04967, EC 1.3.1.10). Catalysed by enoyl-[acyl-carrier protein] reductase I: fabI.
Step 25: Tetradecanoyl-[acp] + Malonyl-[acyl-carrier protein] => 3-Oxohexadecanoyl-[acp]. Tetradecanoyl-[acp] + Malonyl-[acyl-carrier protein] <=> 3-Oxohexadecanoyl-[acp] + CO2 + Acyl-carrier protein (R04968, EC 2.3.1.179). Catalysed by 3-oxoacyl-[acyl-carrier-protein] synthase II: fabF.
Step 26: 3-Oxohexadecanoyl-[acp] <=> (3R)-3-Hydroxypalmitoyl-[acyl-carrier protein]. (3R)-3-Hydroxypalmitoyl-[acyl-carrier protein] + NADP+ <=> 3-Oxohexadecanoyl-[acp] + NADPH + H+ (R04543, EC 1.1.1.100). Catalysed by 3-oxoacyl-[acyl-carrier protein] reductase: fabG.
Step 27: (3R)-3-Hydroxypalmitoyl-[acyl-carrier protein] <=> trans-Hexadec-2-enoyl-[acp]. (3R)-3-Hydroxypalmitoyl-[acyl-carrier protein] <=> trans-Hexadec-2-enoyl-[acp] + H2O (R04544, EC 4.2.1.59). Catalysed by 3-hydroxyacyl-[acyl-carrier-protein] dehydratase: fabZ.
Step 28: trans-Hexadec-2-enoyl-[acp] <=> Hexadecanoyl-[acp]. Hexadecanoyl-[acp] + NAD+ <=> trans-Hexadec-2-enoyl-[acp] + NADH + H+ (R04969, EC 1.3.1.9). Catalysed by enoyl-[acyl-carrier protein] reductase I: fabI. Alternatively: Hexadecanoyl-[acp] + NADP+ <=> trans-Hexadec-2-enoyl-[acp] + NADPH + H+ (R04970, EC 1.3.1.10). Catalysed by enoyl-[acyl-carrier protein] reductase I: fabI.

Fatty acid biosynthesis, initiation (module M00082, complete in this genome):
Step 1: Acetyl-CoA <=> Malonyl-CoA. ATP + Acetyl-CoA + HCO3- <=> ADP + Orthophosphate + Malonyl-CoA (R00742, EC 6.4.1.2). Catalysed by acetyl-CoA carboxylase, biotin carboxylase subunit: accC (SW2_1251); acetyl-CoA carboxylase carboxyl transferase subunit alpha: accA (SW2_2671); acetyl-CoA carboxylase carboxyl transferase subunit beta: accD (SW2_2951); acetyl-CoA carboxylase biotin carboxyl carrier protein: accB (SW2_1241).
Step 2: Malonyl-CoA => Malonyl-[acyl-carrier protein]. Malonyl-CoA + Acyl-carrier protein <=> CoA + Malonyl-[acyl-carrier protein] (R01626, EC 2.3.1.39). Catalysed by [acyl-carrier-protein] S-malonyltransferase: fabD (SW2_2401).
Step 3: From the substrate of step 1: Acetyl-CoA => Acetyl-[acyl-carrier protein]. Reaction R01624. No gene is listed for this step.
Step 4: Acetyl-[acyl-carrier protein] + Malonyl-[acyl-carrier protein] => Acetoacetyl-[acp]. Reaction R04355 (fabF), as in step 1 of module M00083.
- Alternative to steps 3-4: Acetyl-CoA + Malonyl-[acyl-carrier protein] => Acetoacetyl-[acp]. Acetyl-CoA + Malonyl-[acyl-carrier protein] <=> Acetoacetyl-[acp] + CoA + CO2 (R10707, EC 2.3.1.180). Catalysed by 3-oxoacyl-[acyl-carrier-protein] synthase III: fabH (SW2_2411).

Further reactions:
- Acyl-[acyl-carrier protein] + Malonyl-[acyl-carrier protein] => 3-Oxoacyl-[acyl-carrier protein]. Acyl-[acyl-carrier protein] + Malonyl-[acyl-carrier protein] <=> 3-Oxoacyl-[acyl-carrier protein] + CO2 + Acyl-carrier protein (R02768, EC 2.3.1.179). Catalysed by 3-oxoacyl-[acyl-carrier-protein] synthase II: fabF.
- 3-Oxoacyl-[acyl-carrier protein] <=> (3R)-3-Hydroxyacyl-[acyl-carrier protein]. (3R)-3-Hydroxyacyl-[acyl-carrier protein] + NADP+ <=> 3-Oxoacyl-[acyl-carrier protein] + NADPH + H+ (R02767, EC 1.1.1.100). Catalysed by 3-oxoacyl-[acyl-carrier protein] reductase: fabG.
- (3R)-3-Hydroxyacyl-[acyl-carrier protein] <=> trans-2,3-Dehydroacyl-[acyl-carrier protein]. (3R)-3-Hydroxyacyl-[acyl-carrier protein] <=> trans-2,3-Dehydroacyl-[acyl-carrier protein] + H2O (R10208, EC 4.2.1.59). Catalysed by 3-hydroxyacyl-[acyl-carrier-protein] dehydratase: fabZ.
- trans-2,3-Dehydroacyl-[acyl-carrier protein] <=> Acyl-[acyl-carrier protein]. Acyl-[acyl-carrier protein] + NAD+ <=> trans-2,3-Dehydroacyl-[acyl-carrier protein] + NADH + H+ (R01403, EC 1.3.1.9). Catalysed by enoyl-[acyl-carrier protein] reductase I: fabI.
- trans-2,3-Dehydroacyl-[acyl-carrier protein] <=> Acyl-[acyl-carrier protein]. Acyl-[acyl-carrier protein] + NADP+ <=> trans-2,3-Dehydroacyl-[acyl-carrier protein] + NADPH + H+ (R01404, EC 1.3.1.10). Catalysed by enoyl-[acyl-carrier protein] reductase I: fabI.
- Hexadecanoyl-[acp] + Malonyl-[acyl-carrier protein] => 3-Oxostearoyl-[acp]. Hexadecanoyl-[acp] + Malonyl-[acyl-carrier protein] <=> 3-Oxostearoyl-[acp] + Acyl-carrier protein + CO2 (R07762, EC 2.3.1.179). Catalysed by 3-oxoacyl-[acyl-carrier-protein] synthase II: fabF.
- 3-Oxostearoyl-[acp] <=> (3R)-3-Hydroxyoctadecanoyl-[acyl-carrier protein]. 3-Oxostearoyl-[acp] + NADPH + H+ <=> (3R)-3-Hydroxyoctadecanoyl-[acyl-carrier protein] + NADP+ (R07763, EC 1.1.1.100). Catalysed by 3-oxoacyl-[acyl-carrier protein] reductase: fabG.
- (3R)-3-Hydroxyoctadecanoyl-[acyl-carrier protein] <=> (2E)-Octadecenoyl-[acp]. (3R)-3-Hydroxyoctadecanoyl-[acyl-carrier protein] <=> (2E)-Octadecenoyl-[acp] + H2O (R07764, EC 2.3.1.-, 4.2.1.-). Catalysed by 3-hydroxyacyl-[acyl-carrier-protein] dehydratase: fabZ.
- (2E)-Octadecenoyl-[acp] <=> Octadecanoyl-[acyl-carrier protein]. (2E)-Octadecenoyl-[acp] + NADH + H+ <=> Octadecanoyl-[acyl-carrier protein] + NAD+ (R07765, EC 1.3.1.9). Catalysed by enoyl-[acyl-carrier protein] reductase I: fabI.

Other genes on the map:
- acpP (SW2_2381): acyl carrier protein [K02078]

Modules complete in this genome:
- Fatty acid biosynthesis, initiation (M00082)
- Fatty acid biosynthesis, elongation (M00083)
